A KEGG organism pathway
Organism: Campylobacter jejuni subsp. jejuni 35925B2 (Prokaryotes > Bacteria > Campylobacterota > Campylobacter)
Derived from the reference map by orthology, which does not show that the pathway is active here.

[Reactions]
* L-Glutamate <=> Ammonia + 2-Oxoglutarate. L-Glutamate + NADP+ + H2O <=> 2-Oxoglutarate + Ammonia + NADPH + H+ (R00248, EC 1.4.1.13). Catalysed by glutamate synthase (NADPH) large chain: gltB_1 (UC78_0007); glutamate synthase (NADPH) small chain: gltB_2 (UC78_0008).
* L-Glutamine + 2-Oxoglutarate => L-Glutamate. 2 L-Glutamate + NADP+ <=> L-Glutamine + 2-Oxoglutarate + NADPH + H+ (R00114, EC 1.4.1.13). Catalysed by glutamate synthase (NADPH) large chain: gltB_1; glutamate synthase (NADPH) small chain: gltB_2.
* L-Glutamate => L-Glutamine. ATP + L-Glutamate + Ammonia <=> ADP + Orthophosphate + L-Glutamine (R00253, EC 6.3.1.2). Catalysed by glutamine synthetase: glnA (UC78_0674).
* L-Glutamine => Ammonia + L-Glutamate. L-Glutamine + H2O <=> L-Glutamate + Ammonia (R00256, EC 3.5.1.2, 6.3.5.5). Catalysed by carbamoyl-phosphate synthase large subunit: carB (UC78_0265); carbamoyl-phosphate synthase small subunit: carA (UC78_1426); phosphoribosylformylglycinamidine synthase subunit PurQ / glutaminase: purQ (UC78_0501).
* L-Glutamine => Carbamoyl phosphate. 2 ATP + L-Glutamine + HCO3- + H2O <=> 2 ADP + Orthophosphate + L-Glutamate + Carbamoyl phosphate (R00575, EC 6.3.5.5). Catalysed by carbamoyl-phosphate synthase large subunit: carB; carbamoyl-phosphate synthase small subunit: carA.
* L-Glutamine => D-Glucosamine 6-phosphate. L-Glutamine + D-Fructose 6-phosphate <=> L-Glutamate + D-Glucosamine 6-phosphate (R00768, EC 2.6.1.16). Catalysed by glutamine---fructose-6-phosphate transaminase (isomerizing): glmS (UC78_1313).
* L-Glutamine => 5-Phosphoribosylamine. 5-Phosphoribosylamine + Diphosphate + L-Glutamate <=> L-Glutamine + 5-Phospho-alpha-D-ribose 1-diphosphate + H2O (R01072, EC 2.4.2.14). Catalysed by amidophosphoribosyltransferase: purF (UC78_0191).
* (S)-1-Pyrroline-5-carboxylate <=> L-Glutamate. (S)-1-Pyrroline-5-carboxylate + NAD+ + 2 H2O <=> L-Glutamate + NADH + H+ (R00707, EC 1.2.1.88). Catalysed by RHH-type transcriptional regulator, proline utilization regulon repressor / proline dehydrogenase / delta 1-pyrroline-5-carboxylate dehydrogenase: putA (UC78_1435).
* (S)-1-Pyrroline-5-carboxylate <=> L-Glutamate. (S)-1-Pyrroline-5-carboxylate + NADP+ + 2 H2O <=> L-Glutamate + NADPH + H+ (R00708, EC 1.2.1.88). Catalysed by RHH-type transcriptional regulator, proline utilization regulon repressor / proline dehydrogenase / delta 1-pyrroline-5-carboxylate dehydrogenase: putA.
* L-Aspartate <=> Oxaloacetate. L-Aspartate + 2-Oxoglutarate <=> Oxaloacetate + L-Glutamate (R00355, EC 2.6.1.1). Catalysed by aspartate aminotransferase: UC78_0725.
* L-Asparagine => L-Aspartate. L-Asparagine + H2O <=> L-Aspartate + Ammonia (R00485, EC 3.5.1.1). Catalysed by L-asparaginase: ansZ (UC78_0028).
* L-Aspartate => Fumarate. L-Aspartate <=> Fumarate + Ammonia (R00490, EC 4.3.1.1). Catalysed by aspartate ammonia-lyase: aspA (UC78_0088).
* L-Aspartate <=> D-Aspartate (R00491, EC 5.1.1.13). Catalysed by aspartate racemase: UC78_0086.
* L-Aspartate => N6-(1,2-Dicarboxyethyl)-AMP. GTP + IMP + L-Aspartate <=> GDP + Orthophosphate + N6-(1,2-Dicarboxyethyl)-AMP (R01135, EC 6.3.4.4). Catalysed by adenylosuccinate synthase: purA (UC78_1430).
* N6-(1,2-Dicarboxyethyl)-AMP => Fumarate. N6-(1,2-Dicarboxyethyl)-AMP <=> Fumarate + AMP (R01083, EC 4.3.2.2). Catalysed by adenylosuccinate lyase: purB (UC78_0022).
* L-Aspartate => N-Carbamoyl-L-aspartate. Carbamoyl phosphate + L-Aspartate <=> Orthophosphate + N-Carbamoyl-L-aspartate (R01397, EC 2.1.3.2). Catalysed by aspartate carbamoyltransferase catalytic subunit: pyrB (UC78_1056).
* L-Aspartate => N-(L-Arginino)succinate. ATP + L-Citrulline + L-Aspartate <=> AMP + Diphosphate + N-(L-Arginino)succinate (R01954, EC 6.3.4.5). Catalysed by argininosuccinate synthase: argG (UC78_0644).
* N-(L-Arginino)succinate => Fumarate. N-(L-Arginino)succinate <=> Fumarate + L-Arginine (R01086, EC 4.3.2.1). Catalysed by argininosuccinate lyase: argH1 (UC78_0885).

[Compounds on the reference map, across all species]
Ammonia; Pyruvate; L-Glutamate; 2-Oxoglutarate; Oxaloacetate; L-Alanine; Succinate; L-Aspartate; L-Glutamine; Fumarate; L-Asparagine; Citrate; Carbamoyl phosphate; Succinate semialdehyde; 4-Aminobutanoate; D-Glucosamine 6-phosphate; D-Aspartate; N-Carbamoyl-L-aspartate; 2-Oxoglutaramate; N-Acetyl-L-aspartate; 2-Oxosuccinamate; 5-Phosphoribosylamine; N-(L-Arginino)succinate; N6-(1,2-Dicarboxyethyl)-AMP; (S)-1-Pyrroline-5-carboxylate; N-Acetylaspartylglutamate; beta-Citryl-L-glutamate; N-Acetylaspartylglutamylglutamate

This pathway is Alanine, aspartate and glutamate metabolism - Campylobacter jejuni subsp. jejuni 35925B2.
KEGG pathway cjq00250
Class: Metabolism > Amino acid metabolism

[Related pathways]
* Glycolysis / Gluconeogenesis; Citrate cycle (TCA cycle); Arginine biosynthesis; Purine metabolism; Pyrimidine metabolism; Glycine, serine and threonine metabolism; Monobactam biosynthesis; Lysine biosynthesis; Arginine and proline metabolism; Histidine metabolism; beta-Alanine metabolism; Cyanoamino acid metabolism; D-Amino acid metabolism; Glutathione metabolism; Amino sugar and nucleotide sugar metabolism; Pyruvate metabolism; Glyoxylate and dicarboxylate metabolism; Butanoate metabolism; C5-Branched dibasic acid metabolism; Nicotinate and nicotinamide metabolism; Pantothenate and CoA biosynthesis; Porphyrin metabolism; Nitrogen metabolism
